Oxidative phosphorylation in Acinetobacter baumannii strain 470.2122
Subsystem of iCN718 strain model 470.2122, a genome-scale metabolic model of Acinetobacter baumannii strain 470.2122. It holds 7 reactions and 29 genes.

1. NADH dehydrogenase (ubiquinone-8 )
   H+ + Nicotinamide adenine dinucleotide - reduced + Ubiquinone-8 => Nicotinamide adenine dinucleotide + Ubiquinol-8  (cytosol)
   Genes: (ABAYE3048 and ABAYE3049 and ABAYE3050 and ABAYE3051 and ABAYE3052 and ABAYE3053 and ABAYE3054 and ABAYE3055 and ABAYE3056 and ABAYE3057 and ABAYE3058 and ABAYE3059 and ABAYE3060) and ABAYE0977

2. NADH dehydrogenase (menaquinone-8 & 0 protons)
   H+ + Menaquinone 8 + Nicotinamide adenine dinucleotide - reduced => Menaquinol 8 + Nicotinamide adenine dinucleotide  (cytosol)
   Genes: (ABAYE3048 and ABAYE3049 and ABAYE3050 and ABAYE3051 and ABAYE3052 and ABAYE3053 and ABAYE3054 and ABAYE3055 and ABAYE3056 and ABAYE3057 and ABAYE3058 and ABAYE3059 and ABAYE3060) and ABAYE0977

3. NADH dehydrogenase (demethylmenaquinone-8 & 0 protons)
   2-Demethylmenaquinone 8 + H+ + Nicotinamide adenine dinucleotide - reduced => 2-Demethylmenaquinol 8 + Nicotinamide adenine dinucleotide  (cytosol)
   Genes: (ABAYE3048 and ABAYE3049 and ABAYE3050 and ABAYE3051 and ABAYE3052 and ABAYE3053 and ABAYE3054 and ABAYE3055 and ABAYE3056 and ABAYE3057 and ABAYE3058 and ABAYE3059 and ABAYE3060) and ABAYE0977

4. Succinate dehyrdogenase
   Flavin adenine dinucleotide reduced + Ubiquinone-8 => Flavin adenine dinucleotide oxidized + Ubiquinol-8  (cytosol)
   Genes: ABAYE0774 and ABAYE0775 and ABAYE0776 and sdhB

5. Cytochrome oxidase bd (ubiquinol-8: 2 protons)
   2 H+ [cytosol] + 0.5 O2 [cytosol] + Ubiquinol-8 [cytosol] => H2O [cytosol] + 2 H+ [extracellular space] + Ubiquinone-8 [cytosol]
   Genes: ABAYE1385 and ABAYE1386 and ABAYE1387 and ABAYE1388 and ABAYE1389 and ((ABAYE1636 and ABAYE1637) or (ABAYE2219 and ABAYE2220))

6. Inorganic diphosphatase, EC 3.6.1.1
   H2O + Diphosphate => H+ + 2 Phosphate  (cytosol)
   Genes: ABAYE3675

7. Polyphosphate kinase
   ATP C10H12N5O13P3 + Phosphate <=> ADP C10H12N5O10P2 + Diphosphate  (cytosol)
   Genes: ABAYE2803

Genes: ABAYE3048, ABAYE3049, ABAYE3050, ABAYE3051, ABAYE3052, ABAYE3053, ABAYE3054, ABAYE3055, ABAYE3056, ABAYE3057, ABAYE3058, ABAYE3059, ABAYE3060, ABAYE0977, ABAYE0774, ABAYE0775, ABAYE0776, sdhB, ABAYE1385, ABAYE1386, ABAYE1387, ABAYE1388, ABAYE1389, ABAYE1636, ABAYE1637, ABAYE2219, ABAYE2220, ABAYE3675, ABAYE2803